One subsystem of AGORA2 Salmonella enterica subsp enterica serovar Enteritidis str 78 1757, a genome-scale metabolic model of Salmonella enterica subsp enterica serovar Enteritidis str 78 1757, version 2.01: 18 reactions and 18 genes.

1. L-aspartate oxidase, EC 1.4.3.16
   L-aspartate + H2O + O2 -> Hydrogen peroxide + Ammonium + Oxaloacetate  (cytosol)
   Genes: SEEE1757_RS43575

2. L-aspartate oxidase, EC 1.4.3.16
   L-aspartate + Fumarate -> H+ + Iminoaspartate + Succinate  (cytosol)

3. quinolinate synthase, EC 4.1.99.-
   Dihydroxyacetone phosphate + Iminoaspartate -> 2 H2O + phosphate + quinolinate(2-)  (cytosol)
   Genes: 926036.3.314.peg

4. Nicotinate-Nucleotide Diphosphorylase (Carboxylating), EC 2.4.2.19
   2 H+ + 5-Phospho-alpha-D-ribose 1-diphosphate + quinolinate(2-) -> CO2 + Nicotinate D-ribonucleotide + Diphosphate  (cytosol)
   Genes: 926036.3.3512.peg

5. Nicotinate-Nucleotide Adenylyltransferase, EC 2.7.7.1, 2.7.7.18
   ATP + H+ + Nicotinate D-ribonucleotide -> Deamino-NAD+ + Diphosphate  (cytosol)
   Genes: 926036.3.4627.peg

6. NAD synthase (nh3), EC 6.3.1.5, 6.3.5.1
   ATP + Deamino-NAD+ + Ammonium -> AMP + H+ + NAD+ + Diphosphate  (cytosol)
   Genes: 926036.3.2811.peg

7. Nicotinate-nucleotide dimethylbenzimidazole phosphoribosyltransferase, EC 2.4.2.21
   5,6-Dimethylbenzimidazole + Nicotinate D-ribonucleotide -> N1-(5-Phospho-alpha-D-ribosyl)-5,6-dimethylbenzimidazole + H+ + Nicotinate  (cytosol)
   Genes: SEEE1757_RS38135

8. NAPRTase, EC 2.4.2.11
   H+ + Nicotinate + 5-Phospho-alpha-D-ribose 1-diphosphate -> Nicotinate D-ribonucleotide + Diphosphate  (cytosol)
   Genes: SEEE1757_RS32895

9. Nicotinate D-Ribonucleotide Phosphohydrolase, EC 3.1.3.-, 3.1.3.5
   H2O + Nicotinate D-ribonucleotide -> Nicotinate D-ribonucleoside + phosphate  (cytosol)
   Genes: SEEE1757_RS24740 or SEEE1757_RS44790 or SEEE1757_RS26625

10. nucleotide phosphatase, EC 2.4.2.1
   H+ + Nicotinate + alpha-D-Ribose 1-phosphate <-> Nicotinate D-ribonucleoside + phosphate  (cytosol)
   Genes: SEEE1757_RS26915

11. L-aspartate oxidase, EC 1.4.3.16
   L-aspartate + O2 -> Hydrogen peroxide + H+ + Iminoaspartate  (cytosol)
   Genes: 926036.3.4223.peg

12. NAD Kinase, EC 2.7.1.23
   ATP + NAD+ -> ADP + H+ + NADP+  (cytosol)
   Genes: SEEE1757_RS41360

13. NAD kinase (dTTP), EC 2.7.1.23
   dTTP + NAD+ -> dTDP + H+ + NADP+  (cytosol)
   Genes: SEEE1757_RS41360

14. nicotinamide-nucleotide adenylyltransferase, EC 2.7.7.1, 2.7.7.18
   ATP + H+ + NMN -> NAD+ + Diphosphate  (cytosol)
   Genes: SEEE1757_RS26885

15. NMN phosphatase, EC 3.1.3.2
   ADP + H+ + NMN -> ATP + N-Ribosylnicotinamide  (cytosol)
   Genes: SEEE1757_RS26885

16. Purine-Nucleoside Phosphorylase, EC 2.4.2.-, 2.4.2.1
   phosphate + N-Ribosylnicotinamide <-> H+ + Nicotinamide + alpha-D-Ribose 1-phosphate  (cytosol)
   Genes: SEEE1757_RS26915

17. nicotinamidase, EC 3.5.1.19
   H2O + Nicotinamide -> Nicotinate + Ammonium  (cytosol)
   Genes: SEEE1757_RS37055

18. NAD(P) transhydrogenase (B-specific), EC 1.6.1.1
   NAD+ + NADPH <-> NADH + NADP+  (cytosol)
   Genes: SEEE1757_RS24625 or SEEE1757_RS36155 or SEEE1757_RS36150

Subsystem: NAD metabolism